Vibrio cholerae O1 biovar eltor str. N16961 SEED model (ModelSEED/ProjectNotebooks): Formaldehyde assimilation: Ribulose monophosphate pathway
Organism: Vibrio cholerae O1 biovar El Tor str. N16961
9 reactions and 8 genes.

reaction | equation | compartment | EC | gene rule | PMID
D-Glucose-6-phosphate ketol-isomerase | D-glucose-6-phosphate <-> D-fructose-6-phosphate | cytosol | 5.3.1.9 | peg.369 | -
L-Glutamine:D-fructose-6-phosphate aminotransferase (hexose | L-Glutamine + D-fructose-6-phosphate <-> L-Glutamate + D-Glucosamine phosphate | cytosol | 2.6.1.16 | peg.482 | -
D-Glucosamine-6-phosphate ketol-isomerase(deaminating) | H2O + D-Glucosamine phosphate -> NH3 + D-fructose-6-phosphate | cytosol | 3.5.99.6 | peg.3750 | -
beta-D-Glucose 6-phosphate ketol-isomerase | beta-D-Glucose 6-phosphate <-> D-fructose-6-phosphate | cytosol | 5.3.1.9 | peg.369 | -
D-Glucose-6-phosphate:NADP+ 1-oxoreductase | NADP + D-glucose-6-phosphate <-> NADPH + H+ + 6-phospho-D-glucono-1-5-lactone | cytosol | 1.1.1.49 | peg.3622 | -
D-Fructose-1,6-bisphosphate D-glyceraldehyde-3-phosphate-lyase | D-fructose-1,6-bisphosphate <-> Glycerone-phosphate + Glyceraldehyde3-phosphate | cytosol | 4.1.2.13 | peg.473 | -
2-dehydro-3-deoxy-D-gluconate-6-phosphate | 2-Keto-3-deoxy-6-phosphogluconate <-> Pyruvate + Glyceraldehyde3-phosphate | cytosol | 4.1.2.14 | peg.281 | -
6-Phospho-D-gluconate hydro-lyase | 6-Phospho-D-gluconate -> H2O + 2-Keto-3-deoxy-6-phosphogluconate | cytosol | 4.2.1.12 | peg.4102 | -
6-Phospho-D-gluconate:NADP+ 2-oxidoreductase (decarboxylating) | NADP + 6-Phospho-D-gluconate -> NADPH + CO2 + D-Ribulose5-phosphate | cytosol | 1.1.1.44 | peg.3624 | -